A KEGG organism pathway
Organism: Burkholderia thailandensis MSMB121 (Prokaryotes > Bacteria > Betaproteobacteria > Burkholderia)
Derived from the reference map by orthology, which does not show that the pathway is active here.

Reactions:
D-Glucose 1-phosphate => dTDP-glucose. dTTP + D-Glucose 1-phosphate <=> Diphosphate + dTDP-glucose (R02328, EC 2.7.7.24). Catalysed by glucose-1-phosphate thymidylyltransferase: rfbA (BTI_916).
dTDP-glucose => dTDP-4-oxo-6-deoxy-D-glucose. dTDP-glucose <=> dTDP-4-oxo-6-deoxy-D-glucose + H2O (R06513, EC 4.2.1.46). Catalysed by dTDP-glucose 4,6-dehydratase: rfbB (BTI_915).

Name of this pathway: Acarbose and validamycin biosynthesis - Burkholderia thailandensis MSMB121
KEGG pathway btd00525
Class: Metabolism > Biosynthesis of other secondary metabolites
